Organism: Homo sapiens
Category: Metabolite Pathway / Metabolic

Description:
A triglyceride (TG, triacylglycerol, TAG, or triacylglyceride) is an ester derived from glycerol and three fatty acids. Triglycerides are the main constituents of body fat in humans and other animals, as well as vegetable fat. They are also present in the blood to enable the bidirectional transference of adipose fat and blood glucose from the liver, and are a major component of human skin oils. (Wikipedia) De novo biosynthesis of triglycerides is also known as the phosphatidic acid pathway, and it is mainly associated with the liver and adipose tissue. All membrane-localized enzymes are coloured dark green in the image. First, dihydroxyacetone phosphate (or glycerone phosphate) from glycolysis is used by the cytosolic enzyme glycerol-3-phosphate dehydrogenase [NAD(+)] to synthesize sn-glycerol 3-phosphate. Second, the mitochondrial outer membrane enzyme glycerol-3-phosphate acyltransferase esterifies an acyl-group to the sn-1 position of sn-glycerol 3-phosphate to form 1-acyl-sn-glycerol 3-phosphate (lysophosphatidic acid or LPA). The next three steps are localized to the endoplasmic reticulum membrane. The enzyme 1-acyl-sn-glycerol-3-phosphate acyltransferase converts LPA into phosphatidic acid (1,2-diacyl-sn-glycerol 3-phosphate) by esterifying an acyl-group to the sn-2 position of the glycerol backbone. Next, magnesium-dependent phosphatidate phosphatase catalyzes the conversion of phosphatidic acid into diacylglycerol. Last, the enzyme diacylglycerol O-acyltransferase synthesizes triacylglycerol from diacylglycerol and a fatty acyl-CoA.

Proteins:
Glycerol-3-phosphate acyltransferase 1, mitochondrial (GPAM, Q9HCL2); Glycerol-3-phosphate dehydrogenase [NAD(+)], cytoplasmic (GPD1, P21695); 1-acyl-sn-glycerol-3-phosphate acyltransferase alpha (AGPAT1, Q99943); Diacylglycerol O-acyltransferase 1 (DGAT1, O75907); Phosphatidate phosphatase LPIN1 (LPIN1, Q14693)

Metabolites:
Anteisoheptadecanoyl-CoA; Coenzyme A; DG(i-22:0/18:0/0:0); Dihydroxyacetone phosphate; Glycerol 3-phosphate; Hydrogen Ion; Isodocosanoyl-CoA; LPA(i-22:0/0:0); NAD; NADH; PA(i-22:0/18:0); Phosphate; Stearoyl-CoA; TG(i-22:0/18:0/a-17:0); Water

Steps:
1. NADH + Dihydroxyacetone phosphate + Hydrogen Ion => NAD + Glycerol 3-phosphate; catalysed by Glycerol-3-phosphate dehydrogenase [NAD(+)], cytoplasmic (GPD1)
2. Isodocosanoyl-CoA + Glycerol 3-phosphate => Coenzyme A + LPA(i-22:0/0:0); catalysed by Glycerol-3-phosphate acyltransferase 1, mitochondrial (GPAM)
3. Stearoyl-CoA + LPA(i-22:0/0:0) => Coenzyme A + PA(i-22:0/18:0); catalysed by 1-acyl-sn-glycerol-3-phosphate acyltransferase alpha (AGPAT1)
4. Water + PA(i-22:0/18:0) => DG(i-22:0/18:0/0:0) + Phosphate; catalysed by Phosphatidate phosphatase LPIN1 (LPIN1)
5. Anteisoheptadecanoyl-CoA + DG(i-22:0/18:0/0:0) => Coenzyme A + TG(i-22:0/18:0/a-17:0); catalysed by Diacylglycerol O-acyltransferase 1 (DGAT1)

Linked pathways:
Glycolysis via Dihydroxyacetone phosphate

References:
PMID 18238778, PMID 21873652, PMID 16214399, PMID 8944226, PMID 24549054, PMID 7772607, PMID 14702039, PMID 17974005

Pathway: De Novo Triacylglycerol Biosynthesis TG(i-22:0/18:0/a-17:0) (SMP0041797, PW042701)